spongiadioxin C biosynthesis in Pseudomonas putida KT2440
Subsystem of Generated from BioCyc Pathway/Genome Database (SystemsBioinformatics/pub-data), a genome-scale metabolic model of Pseudomonas putida KT2440. It holds 3 reactions.

reaction | equation | compartment | EC | gene rule | PMID
RXN-19120 | 2,4-dibromophenol + 3,5-dibromocatechol + 2 a reduced ferredoxin [iron-sulfur] cluster + oxygen + 2 H+ -> 6,6'-oxybis(2,4-dibromophenol) + 2 an oxidized ferredoxin [iron-sulfur] cluster + 2 H2O | CCO-CYTOSOL | 1.14.19.- | - | -
RXN-19119 | 2,4-dibromophenol + 3,5-dibromocatechol + 2 a reduced ferredoxin [iron-sulfur] cluster + oxygen + 2 H+ -> 2,4-dibromo-6-(2,4-dibromo-6-hydroxyphenoxy)phenol + 2 an oxidized ferredoxin [iron-sulfur] cluster + 2 H2O | CCO-CYTOSOL | 1.14.19.- | - | -
RXN-19111 | 2,4-dibromo-6-(2,4-dibromo-6-hydroxyphenoxy)phenol -> spongiadioxin C + bromide + H+ | CCO-CYTOSOL | - | - | -